bin3.fa_assembly.RAST.mdl (vicru93/Community-scale-metabolic-modelling-in-AD), a genome-scale metabolic model of an organism or community that the file does not name: subsystems with one or two reactions
The model file names no subsystems; reactions are grouped by the subsystem or pathway that their identifiers have in BiGG, VMH, KEGG or MetaCyc, so a group may be only a fragment of its pathway.

Biosynthesis of siderophore group nonribosomal peptides
- H2O + Isochorismate => Pyruvate + 2,3-Dihydroxy-2,3-dihydrobenzoate in the cytosol. Isochorismate pyruvate-hydrolase (EC 3.3.2.1), encoded by bin3.fa_assembly.RAST.CDS.2976 and bin3.fa_assembly.RAST.CDS.2976_mRNA.

Amino Acid Metabolism
- H2O + gly-asp-L <=> Glycine + L-Aspartate in the cytosol. aminopeptidase (EC 3.4.13.18), encoded by (bin3.fa_assembly.RAST.CDS.3766 and bin3.fa_assembly.RAST.CDS.3766_mRNA) or (bin3.fa_assembly.RAST.CDS.1465_mRNA and bin3.fa_assembly.RAST.CDS.1465).
- H2O + gly-glu-L <=> L-Glutamate + Glycine in the cytosol. methionyl aminopeptidase, encoded by (bin3.fa_assembly.RAST.CDS.3766 and bin3.fa_assembly.RAST.CDS.3766_mRNA) or (bin3.fa_assembly.RAST.CDS.1465_mRNA and bin3.fa_assembly.RAST.CDS.1465).

(aminomethyl)phosphonate degradation
- H2O + PPi => 2 Phosphate + H+ in the cytosol. diphosphate phosphohydrolase (EC 3.6.1.1), encoded by bin3.fa_assembly.RAST.CDS.3600 and bin3.fa_assembly.RAST.CDS.3219_mRNA and bin3.fa_assembly.RAST.CDS.3600_mRNA and bin3.fa_assembly.RAST.CDS.3219.

Sulfur metabolism
- H2O + Homocysteine <=> NH3 + H+ + 2-Oxobutyrate + H2S in the cytosol. L-homocysteine hydrogen-sulfide-lyase (deaminating; 2-oxobutanoate-forming) (EC 4.4.1.2), encoded by bin3.fa_assembly.RAST.CDS.3104 and bin3.fa_assembly.RAST.CDS.3104_mRNA.
- 3-phosphoadenylylsulfate + trdrd => Adenosine 3-5-bisphosphate + H+ + Sulfite + trdox in the cytosol. adenosine 3',5'-bisphosphate,sulfite:oxidized-thioredoxin oxidoreductase (3'-phosphoadenosine-5'-phosphosulfate -forming) (EC 1.8.4.8), encoded by bin3.fa_assembly.RAST.CDS.1498 and bin3.fa_assembly.RAST.CDS.1680 and bin3.fa_assembly.RAST.CDS.447 and bin3.fa_assembly.RAST.CDS.1226.

Taurine and hypotaurine metabolism
- ATP + Acetate <=> ADP + Acetylphosphate in the cytosol. ATP:acetate phosphotransferase (EC 2.7.2.15, 2.7.2.1), encoded by bin3.fa_assembly.RAST.CDS.1418 and bin3.fa_assembly.RAST.CDS.1418_mRNA.
- Phosphate + Acetyl-CoA <=> CoA + Acetylphosphate in the cytosol. acetyl-CoA:phosphate acetyltransferase (EC 2.3.1.8), encoded by bin3.fa_assembly.RAST.CDS.1417 and bin3.fa_assembly.RAST.CDS.1417_mRNA.

2-deoxy-D-glucose 6-phosphate degradation
- NAD + 2-Deoxy-D-gluconate <=> NADH + H+ + 3-Dehydro-2-deoxy-D-gluconate in the cytosol. 2-deoxy-D-gluconate 3-dehydrogenase (EC 1.1.1.125), encoded by bin3.fa_assembly.RAST.CDS.4012.

Phenylalanine metabolism
- NAD + CoA + Acetaldehyde <=> NADH + Acetyl-CoA + H+ in the cytosol. acetaldehyde:NAD+ oxidoreductase (CoA-acetylating) (EC 1.2.1.10), encoded by bin3.fa_assembly.RAST.CDS.3659 and bin3.fa_assembly.RAST.CDS.3659_mRNA.
- 2-Oxoglutarate + L-Phenylalanine <=> L-Glutamate + Phenylpyruvate in the cytosol. L-Phenylalanine:2-oxoglutarate aminotransferase (EC 2.6.1.1, 2.6.1.9, 2.6.1.57, 2.6.1.5, 2.6.1.58), encoded by (bin3.fa_assembly.RAST.CDS.28 and bin3.fa_assembly.RAST.CDS.1664 and bin3.fa_assembly.RAST.CDS.1127 and bin3.fa_assembly.RAST.CDS.1127_mRNA and bin3.fa_assembly.RAST.CDS.2618) or (bin3.fa_assembly.RAST.CDS.1664 and bin3.fa_assembly.RAST.CDS.28) or bin3.fa_assembly.RAST.CDS.2618.

Fatty Acid Degradation
- 2 Acetyl-CoA <=> CoA + Acetoacetyl-CoA in the cytosol. Acetyl-CoA:acetyl-CoA C-acetyltransferase (EC 2.3.1.9), encoded by bin3.fa_assembly.RAST.CDS.109_mRNA and bin3.fa_assembly.RAST.CDS.109.

Steroid hormone biosynthesis
- H2O + Estrone 3-sulfate <=> Sulfate + H+ + Estrone in the cytosol. Estrone 3-sulfate sulfohydrolase (EC 3.1.6.2, 3.1.6.1), encoded by bin3.fa_assembly.RAST.CDS.1184 and bin3.fa_assembly.RAST.CDS.1184_mRNA.

L-lysine biosynthesis I
- Pyruvate + L-Aspartate4-semialdehyde => 2 H2O + H+ + Dihydrodipicolinate in the cytosol. L-Aspartate-4-semialdehyde hydro-lyase (adding pyruvate and cyclizing) (EC 4.2.1.52), encoded by bin3.fa_assembly.RAST.CDS.1265_mRNA and bin3.fa_assembly.RAST.CDS.1265.

Peptidoglycan Metabolism
- ATP + NH3 + Undecaprenyl-diphospho-N-acetylmuramoyl-(N-acetylglucosamine)-L-alanyl-D-glutamyl-L-lysyl-D-alanyl-D-alanine => ADP + Phosphate + H+ + Undecaprenyl-diphospho-N-acetylmuramoyl-(N-acetylglucosamine)-L-alanyl-D-glutaminyl-L-lysyl-D-alanyl-D-alanine in the cytosol. Undecaprenyl-diphospho-N-acetylmuramoyl-(N-acetylglucosamine)- (EC 6.3.1.2), encoded by bin3.fa_assembly.RAST.CDS.433_mRNA and bin3.fa_assembly.RAST.CDS.433 and bin3.fa_assembly.RAST.CDS.2332 and bin3.fa_assembly.RAST.CDS.2332_mRNA.

Synthesis and degradation of ketone bodies
- H2O + Acetyl-CoA + Acetoacetyl-CoA => CoA + H+ + HMG-CoA in the cytosol. acetyl-CoA:acetoacetyl-CoA C-acetyltransferase (thioester-hydrolysing, carboxymethyl-forming) (EC 2.3.3.10, 4.1.3.5), encoded by bin3.fa_assembly.RAST.CDS.3982_mRNA and bin3.fa_assembly.RAST.CDS.3982.

Cell Envelope Biosynthesis
- H2O + GDP-mannose <=> GDP + D-Mannose in the cytosol. GDP-mannose mannosyl hydrolase, encoded by (bin3.fa_assembly.RAST.CDS.2386_mRNA and bin3.fa_assembly.RAST.CDS.2386) or bin3.fa_assembly.RAST.CDS.2386.

Ubiquinone and other terpenoid-quinone biosynthesis
- 2-Oxoglutarate + L-Tyrosine <=> L-Glutamate + p-hydroxyphenylpyruvate in the cytosol. L-Tyrosine:2-oxoglutarate aminotransferase (EC 2.6.1.57, 2.6.1.1, 2.6.1.9, 2.6.1.5), encoded by (bin3.fa_assembly.RAST.CDS.28 and bin3.fa_assembly.RAST.CDS.1664 and bin3.fa_assembly.RAST.CDS.1127 and bin3.fa_assembly.RAST.CDS.1127_mRNA and bin3.fa_assembly.RAST.CDS.2618) or (bin3.fa_assembly.RAST.CDS.1664 and bin3.fa_assembly.RAST.CDS.28) or bin3.fa_assembly.RAST.CDS.2618.

Respiration
- ATP + Phosphate <=> ADP + PPi in the cytosol. polyphosphate kinase (EC 2.7.4.1), encoded by bin3.fa_assembly.RAST.CDS.1610 and bin3.fa_assembly.RAST.CDS.1610_mRNA.

Oxidoreduction of electron transfer metabolites
- NADH [cytosol] + 4.5 H+ [cytosol] + Ubiquinone-8 [cytosol] => NAD [cytosol] + 3.5 H+ [extracellular space] + Ubiquinol-8 [cytosol]. NADH dehydrogenase (ubiquinone-8 & 3.5 protons) (EC 1.6.5.3), encoded by bin3.fa_assembly.RAST.CDS.4010_mRNA and bin3.fa_assembly.RAST.CDS.4009 and bin3.fa_assembly.RAST.CDS.4010 and bin3.fa_assembly.RAST.CDS.4009_mRNA.

Starch and sucrose metabolism
- beta-D-Glucose 1-phosphate <=> beta-D-Glucose 6-phosphate in the cytosol. beta-D-Glucose 1-phosphate 1,6-phosphomutase (EC 5.4.2.6), encoded by bin3.fa_assembly.RAST.CDS.1272 and bin3.fa_assembly.RAST.CDS.1272_mRNA and bin3.fa_assembly.RAST.CDS.3541_mRNA and bin3.fa_assembly.RAST.CDS.3541.

rubber biosynthesis
- Isopentenyldiphosphate + Farnesyldiphosphate => PPi + H+ + trans,trans,cis-Geranylgeranyl diphosphate in the cytosol. Farnesyl diphosphate:Isopentenyl diphosphate farnesyl cistransferase (EC 2.5.1.-), encoded by bin3.fa_assembly.RAST.CDS.3370 and bin3.fa_assembly.RAST.CDS.3370_mRNA and bin3.fa_assembly.RAST.CDS.3672_mRNA and bin3.fa_assembly.RAST.CDS.3672.

Carbon fixation in photosynthetic organisms
- H2O + CO2 + D-Ribulose 1,5-bisphosphate <=> 2 H+ + 2 3-Phosphoglycerate in the cytosol. 3-phospho-D-glycerate carboxy-lyase (dimerizing; D-ribulose-1,5-bisphosphate-forming) (EC 4.1.1.39), encoded by bin3.fa_assembly.RAST.CDS.56_mRNA and bin3.fa_assembly.RAST.CDS.56.
- Phosphate + D-fructose-6-phosphate => H2O + Acetylphosphate + D-Erythrose4-phosphate in the cytosol. D-fructose-6-phosphate D-erythrose-4-phosphate-lyase (adding phosphate; acetyl-phosphate-forming) (EC 4.1.2.22), no gene assigned.

Peptidoglycan biosynthesis
- ATP + NH3 + Undecaprenyl-diphospho-N-acetylmuramoyl-(N-acetylglucosamine)-L-alanyl-gamma-D-glutamyl-L-lysyl-D-alanyl-D-alanine => ADP + Phosphate + H+ + Undecaprenyl-diphospho-N-acetylmuramoyl-(N-acetylglucosamine)-L-alanyl-D-isoglutaminyl-L-lysyl-D-alanyl-D-alanine in the cytosol. Undecaprenyl-diphospho-N-acetylmuramoyl-(N-acetylglucosamine)-L-alanyl-gamma-D-glutamyl-L-lysyl-D-alanyl-D-alanine:ammonia ligase (ADP-forming) (EC 6.3.5.-), encoded by bin3.fa_assembly.RAST.CDS.433_mRNA and bin3.fa_assembly.RAST.CDS.433 and bin3.fa_assembly.RAST.CDS.2332 and bin3.fa_assembly.RAST.CDS.2332_mRNA.
- ATP + NH3 + Undecaprenyl-diphospho-N-acetylmuramoyl--N-acetylglucosamine-L-ala-D-glu-meso-2-6-diaminopimeloyl-D-ala-D-ala => ADP + Phosphate + H+ + Undecaprenyl-diphospho-N-acetylmuramoyl-(N-acetylglucosamine)-L-alanyl-D-glutaminyl-meso-2,6-diaminopimeloyl-D-alanyl-D-alanine in the cytosol. Undecaprenyl-diphospho-N-acetylmuramoyl-(N-acetylglucosamine)- (EC 6.3.1.2), encoded by bin3.fa_assembly.RAST.CDS.433_mRNA and bin3.fa_assembly.RAST.CDS.433 and bin3.fa_assembly.RAST.CDS.2332 and bin3.fa_assembly.RAST.CDS.2332_mRNA.

Glutathione metabolism
- H2O + Cys-Gly <=> Glycine + L-Cysteine in the cytosol. L-cysteinylglycine dipeptidase (EC 3.4.11.2, 3.4.11.1, 3.4.13.18, 3.4.13.-, 3.4.11.23), encoded by bin3.fa_assembly.RAST.CDS.3665_mRNA and bin3.fa_assembly.RAST.CDS.3665.

adenosylcobalamin biosynthesis II (aerobic)
- S-Adenosyl-L-methionine + UroporphyrinogenIII <=> S-Adenosyl-homocysteine + H+ + Precorrin 1 in the cytosol. S-adenosyl-L-methionine:uroporphyrinogen-III C-methyltransferase (EC 2.1.1.107), encoded by bin3.fa_assembly.RAST.CDS.2295_mRNA and bin3.fa_assembly.RAST.CDS.2295.
- S-Adenosyl-L-methionine + Precorrin 1 <=> S-Adenosyl-homocysteine + Precorrin 2 in the cytosol. S-adenosyl-L-methionine:precorrin-1 C-methyltransferase (EC 2.1.1.107), encoded by bin3.fa_assembly.RAST.CDS.2295_mRNA and bin3.fa_assembly.RAST.CDS.2295.

Butanoate metabolism
- ATP + CoA + Acetoacetate => PPi + AMP + H+ + Acetoacetyl-CoA in the cytosol. Acetoacetate:CoA ligase (AMP-forming) (EC 6.2.1.16), encoded by bin3.fa_assembly.RAST.CDS.3084_mRNA and bin3.fa_assembly.RAST.CDS.3084 and bin3.fa_assembly.RAST.CDS.1001_mRNA and bin3.fa_assembly.RAST.CDS.1001.
- H+ + (2S)-2-hydroxy-2-methyl-3-oxobutanoate => CO2 + (-)-acetoin in the cytosol. (S)-2-Hydroxy-2-methyl-3-oxobutanoate carboxy-lyase (EC 4.1.1.5), encoded by bin3.fa_assembly.RAST.CDS.3048_mRNA and bin3.fa_assembly.RAST.CDS.3048.

Tyrosine metabolism
- H+ + L-Tyrosine => CO2 + Tyramine in the cytosol. L-tyrosine carboxy-lyase (tyramine-forming) (EC 4.1.1.28, 4.1.1.25), encoded by bin3.fa_assembly.RAST.CDS.2418 and bin3.fa_assembly.RAST.CDS.2418_mRNA.

aerobic respiration I (cytochrome c)
- NADH + H+ + Ubiquinone-8 => NAD + Ubiquinol-8 in the cytosol. dihydronicotinamide adenine dinucleotide-coenzyme Q reductase (EC 1.6.5.3, 1.6.5.9, 1.6.5.2), encoded by bin3.fa_assembly.RAST.CDS.3103 and bin3.fa_assembly.RAST.CDS.3103_mRNA.

phenylmercury acetate degradation
- NADP + Hg <=> NADPH + H+ + Hg2+ in the cytosol. Hg:NADP+ oxidoreductase (EC 1.16.1.1), encoded by bin3.fa_assembly.RAST.CDS.303.

Benzoate degradation
- H+ + 4-Carboxymuconolactone => CO2 + 3-oxoadipate-enol-lactone in the cytosol. 4-Carboxymuconolactone carboxy-lyase (EC 4.1.1.44), encoded by bin3.fa_assembly.RAST.CDS.1378_mRNA and bin3.fa_assembly.RAST.CDS.3061_mRNA and bin3.fa_assembly.RAST.CDS.670 and bin3.fa_assembly.RAST.CDS.808 and bin3.fa_assembly.RAST.CDS.1414_mRNA and bin3.fa_assembly.RAST.CDS.670_mRNA and bin3.fa_assembly.RAST.CDS.3799 and bin3.fa_assembly.RAST.CDS.3799_mRNA and bin3.fa_assembly.RAST.CDS.3061 and bin3.fa_assembly.RAST.CDS.808_mRNA and bin3.fa_assembly.RAST.CDS.1378 and bin3.fa_assembly.RAST.CDS.1414.

Transport, Nuclear
- L-Glutamate [extracellular space] + H+ [extracellular space] <=> L-Glutamate [cytosol] + H+ [cytosol]. GLUt2, encoded by bin3.fa_assembly.RAST.CDS.2212.
- CO2 [extracellular space] <=> CO2 [cytosol]. CO2 transporter via diffusion, no gene assigned.

long-chain fatty acid activation
- ATP + CoA + ocdca => PPi + AMP + H+ + strcoa in the cytosol. acyl-coenzyme A ligase (EC 6.2.1.3), encoded by bin3.fa_assembly.RAST.CDS.3084_mRNA and bin3.fa_assembly.RAST.CDS.3084 and bin3.fa_assembly.RAST.CDS.1001_mRNA and bin3.fa_assembly.RAST.CDS.1001.
- ATP + CoA + Myristic acid => PPi + AMP + H+ + Myristoyl-CoA in the cytosol. acyl-coenzyme A ligase (EC 6.2.1.3), encoded by bin3.fa_assembly.RAST.CDS.3084_mRNA and bin3.fa_assembly.RAST.CDS.3084 and bin3.fa_assembly.RAST.CDS.1001_mRNA and bin3.fa_assembly.RAST.CDS.1001.

TCA cycle
- NAD + Dihydrolipoamide <=> NADH + H+ + Lipoamide in the cytosol. Dihydrolipoamide:NAD+ oxidoreductase (EC 1.8.1.4), encoded by bin3.fa_assembly.RAST.CDS.303.

nucleoside and nucleotide degradation (archaea)
- Phosphate + AMP <=> Adenine + Ribose 1,5-bisphosphate in the cytosol. RXN-8800, encoded by bin3.fa_assembly.RAST.CDS.1650_mRNA and bin3.fa_assembly.RAST.CDS.1650.
- Ribose 1,5-bisphosphate <=> 2 H+ + D-Ribulose 1,5-bisphosphate in the cytosol. ribose 1,5-bisphosphate isomerase (EC 5.3.1.29), encoded by bin3.fa_assembly.RAST.CDS.1702.

Nucleotide Metabolism
- AMP + Triphosphate <=> ADP + PPi in the cytosol. adenylate kinase (Inorganic triphosphate), encoded by bin3.fa_assembly.RAST.CDS.1339 and bin3.fa_assembly.RAST.CDS.1339_mRNA.

beta-Alanine metabolism
- NADH + 2 H+ + beta-Alanine <=> H2O + NAD + 3-Aminopropanal in the cytosol. 3-aminopropanal:NAD+ oxidoreductase (EC 1.2.1.-, 1.2.1.5, 1.2.1.19, 1.2.1.3), encoded by bin3.fa_assembly.RAST.CDS.1078 and bin3.fa_assembly.RAST.CDS.1078_mRNA.

Cofactor and Prosthetic Group Metabolism
- H2O2 + trdrd => 2 H2O + trdox in the cytosol. hydrogen peroxide reductase (thioredoxin) (EC 1.11.1.-), encoded by (bin3.fa_assembly.RAST.CDS.967_mRNA and bin3.fa_assembly.RAST.CDS.967) or (bin3.fa_assembly.RAST.CDS.675 and bin3.fa_assembly.RAST.CDS.675_mRNA).

Cofactor and Prosthetic Group Biosynthesis
- H2O + NAD + AIR <=> NADH + 2 Formate + 4 H+ + 4-Amino-5-phosphomethyl-2-methylpyrimidine in the cytosol. 4-amino-2-methyl-5-phosphomethylpyrimidine synthetase, encoded by bin3.fa_assembly.RAST.CDS.3703 and bin3.fa_assembly.RAST.CDS.3703_mRNA and bin3.fa_assembly.RAST.CDS.649_mRNA and bin3.fa_assembly.RAST.CDS.649.
- S-Adenosyl-L-methionine + 2 H+ + Cobalt-precorrin 2 <=> S-Adenosyl-homocysteine + Cobalt-precorrin 3 in the cytosol. Cobalt-precorrin-2 C(20)-methyltransferase (EC 2.1.1.151), encoded by bin3.fa_assembly.RAST.CDS.842 and bin3.fa_assembly.RAST.CDS.842_mRNA.

Fatty acid activation
- ATP + CoA + octadecenoate => PPi + AMP + Octadecenoyl-CoA in the cytosol. fatty-acid--CoA ligase (octadecenoate), encoded by bin3.fa_assembly.RAST.CDS.3084_mRNA and bin3.fa_assembly.RAST.CDS.3084 and bin3.fa_assembly.RAST.CDS.1001_mRNA and bin3.fa_assembly.RAST.CDS.1001.

lactate biosynthesis (archaea)
- Glyceraldehyde3-phosphate => Phosphate + enolaldehyde in the cytosol. RXN-8075, encoded by bin3.fa_assembly.RAST.CDS.3941_mRNA and bin3.fa_assembly.RAST.CDS.3941.
- H+ + L-Lactaldehyde + Oxidized-Factor-F420 <=> 2-Oxopropanal + Reduced-Factor-F420 in the cytosol. methylglyoxal reductase (F420-dependent) (EC 1.1.1.-, 1.1.98.5), encoded by bin3.fa_assembly.RAST.CDS.1775_mRNA and bin3.fa_assembly.RAST.CDS.1775.

methanogenesis from trimethylamine
- H+ + (CH3)3N + MttC-Proteins <=> (CH3)2NH + Methylated-MttC-Proteins in the cytosol. trimethylamine-corrinoid protein Co-methyltransferase (EC 2.1.1.250), encoded by bin3.fa_assembly.RAST.CDS.3735 and bin3.fa_assembly.RAST.CDS.3328 and bin3.fa_assembly.RAST.CDS.3736 and bin3.fa_assembly.RAST.CDS.3326_mRNA and bin3.fa_assembly.RAST.CDS.3734 and bin3.fa_assembly.RAST.CDS.3327 and bin3.fa_assembly.RAST.CDS.3736_mRNA and bin3.fa_assembly.RAST.CDS.3326.
- CoM + Methylated-MttC-Proteins <=> H+ + Methyl CoM + MttC-Proteins in the cytosol. RXN-8103 (EC 2.1.1.247), encoded by bin3.fa_assembly.RAST.CDS.2765 and bin3.fa_assembly.RAST.CDS.3326_mRNA and bin3.fa_assembly.RAST.CDS.2765_mRNA and bin3.fa_assembly.RAST.CDS.3736 and bin3.fa_assembly.RAST.CDS.3736_mRNA and bin3.fa_assembly.RAST.CDS.3326.

reductive acetyl coenzyme A pathway I (homoacetogenic bacteria)
- Acetyl-CoA + Corrinoid-Fe-S-proteins [c0] <=> CoA + CO + CH3-Co(III)FeSP in the cytosol. acetyl-CoA:corrinoid protein O-acetyltransferase (EC 2.3.1.169), encoded by bin3.fa_assembly.RAST.CDS.1897 and bin3.fa_assembly.RAST.CDS.1897_mRNA and bin3.fa_assembly.RAST.CDS.1011 and bin3.fa_assembly.RAST.CDS.1011_mRNA.
- H2O + CO + 2 Oxidizedferredoxin <=> CO2 + 3 H+ + 2 Reducedferredoxin in the cytosol. [c0] (EC 1.2.7.4), encoded by (bin3.fa_assembly.RAST.CDS.1013 and bin3.fa_assembly.RAST.CDS.3783 and bin3.fa_assembly.RAST.CDS.3784 and bin3.fa_assembly.RAST.CDS.1012 and bin3.fa_assembly.RAST.CDS.1899 and bin3.fa_assembly.RAST.CDS.1898) or (bin3.fa_assembly.RAST.CDS.856_mRNA and bin3.fa_assembly.RAST.CDS.856).

methanogenesis from H2 and CO2
- H2O + Formyl-methanofurans + 2 Oxidizedferredoxin <=> CO2 + H+ + Methanofurans + 2 Reducedferredoxin in the cytosol. [c0] (EC 1.2.7.12), encoded by bin3.fa_assembly.RAST.CDS.1005 and bin3.fa_assembly.RAST.CDS.191_mRNA and bin3.fa_assembly.RAST.CDS.1005_mRNA and bin3.fa_assembly.RAST.CDS.3021_mRNA and bin3.fa_assembly.RAST.CDS.3021 and bin3.fa_assembly.RAST.CDS.1003 and bin3.fa_assembly.RAST.CDS.3023_mRNA and bin3.fa_assembly.RAST.CDS.1002_mRNA and bin3.fa_assembly.RAST.CDS.3024_mRNA and bin3.fa_assembly.RAST.CDS.1003_mRNA and bin3.fa_assembly.RAST.CDS.3024 and bin3.fa_assembly.RAST.CDS.1002 and bin3.fa_assembly.RAST.CDS.3023 and bin3.fa_assembly.RAST.CDS.192 and bin3.fa_assembly.RAST.CDS.1004 and bin3.fa_assembly.RAST.CDS.192_mRNA and bin3.fa_assembly.RAST.CDS.3019 and bin3.fa_assembly.RAST.CDS.191 and bin3.fa_assembly.RAST.CDS.3022_mRNA and bin3.fa_assembly.RAST.CDS.3022 and bin3.fa_assembly.RAST.CDS.3019_mRNA and bin3.fa_assembly.RAST.CDS.1004_mRNA.
- H+ + H4MPT + Formyl-methanofurans => 5-Formyl-H4MPT + Methanofurans in the cytosol. formylmethanofuran-tetrahydromethanopterin formyltransferase (EC 2.3.1.101), encoded by bin3.fa_assembly.RAST.CDS.2207 and bin3.fa_assembly.RAST.CDS.2207_mRNA.

methanogenesis from acetate
- 1-[4-({(1R)-1-[(6S,7S)-2-amino-5,7-dimethyl-4-oxo-3,4,5,6,7,8-hexahydropteridin-6-yl]ethyl}amino)phenyl]-5-O-[5-O-({[(2S)-4-carboxylato-1-{[(1S)-1,3-dicarboxylatopropyl]amino}-1-oxobutan-2-yl]oxy}phosphinato)-alpha-DD-ribofuranosyl]-1-deoxy-D-ribitol + Corrinoid-Fe-S-proteins [c0] => tetrahydrosarcinapterin + CH3-Co(III)FeSP in the cytosol. 5-methyltetrahydrosarcinapterin:corrinoid/iron-sulfur protein Co-methyltransferase (EC 2.1.1.245), encoded by bin3.fa_assembly.RAST.CDS.3548_mRNA and bin3.fa_assembly.RAST.CDS.3548 and bin3.fa_assembly.RAST.CDS.442 and bin3.fa_assembly.RAST.CDS.442_mRNA.

S-methyl-5'-thioadenosine degradation III
- H2O + H+ + 5-Methylthioadenosine <=> NH3 + 5'-Deoxy-5'-methylthioinosine in the cytosol. S-methyl-5'-thioadenosine amidohydrolase (EC 3.5.4.31), encoded by bin3.fa_assembly.RAST.CDS.3909.

methanogenesis from methanethiol
- MTTL + MtsB-Proteins <=> H2S + Methylated-MtsB-Proteins in the cytosol. RXN-8128 (EC 2.1.1.251), encoded by bin3.fa_assembly.RAST.CDS.731_mRNA and bin3.fa_assembly.RAST.CDS.730_mRNA and bin3.fa_assembly.RAST.CDS.731 and bin3.fa_assembly.RAST.CDS.730.

factor 420 biosynthesis
- S-Adenosyl-L-methionine + L-Tyrosine + 4--1-D-Ribitylamino-5-aminouracil => L-Methionine + H+ + 5'-Deoxyadenosine + Iminoglycine + 1-({5-amino-5-[(4-hydroxyphenyl)methyl]-2,6-dioxo-1,2,5,6-tetrahydropyrimidin-4-yl}amino)-1-deoxy-D-ribitol in the cytosol. [c0] (EC 2.5.1.147), encoded by bin3.fa_assembly.RAST.CDS.467_mRNA and bin3.fa_assembly.RAST.CDS.467 and bin3.fa_assembly.RAST.CDS.465 and bin3.fa_assembly.RAST.CDS.466 and bin3.fa_assembly.RAST.CDS.466_mRNA and bin3.fa_assembly.RAST.CDS.465_mRNA.
- S-Adenosyl-L-methionine + 1-({5-amino-5-[(4-hydroxyphenyl)methyl]-2,6-dioxo-1,2,5,6-tetrahydropyrimidin-4-yl}amino)-1-deoxy-D-ribitol => NH3 + L-Methionine + H+ + 5'-Deoxyadenosine + 7,8-didemethyl-8-hydroxy-5-deazariboflavin in the cytosol. [c0] (EC 4.3.1.32), encoded by bin3.fa_assembly.RAST.CDS.467_mRNA and bin3.fa_assembly.RAST.CDS.467 and bin3.fa_assembly.RAST.CDS.465 and bin3.fa_assembly.RAST.CDS.466 and bin3.fa_assembly.RAST.CDS.466_mRNA and bin3.fa_assembly.RAST.CDS.465_mRNA.

methanogenesis from methanol
- H+ + Methanol + Co(I)FeSP => H2O + METHYL-MTAC in the cytosol. methanol-corrinoid protein Co-methyltransferase (EC 2.1.1.90), encoded by bin3.fa_assembly.RAST.CDS.868_mRNA and bin3.fa_assembly.RAST.CDS.1694 and bin3.fa_assembly.RAST.CDS.1695 and bin3.fa_assembly.RAST.CDS.3430 and bin3.fa_assembly.RAST.CDS.3431 and bin3.fa_assembly.RAST.CDS.3430_mRNA and bin3.fa_assembly.RAST.CDS.1695_mRNA and bin3.fa_assembly.RAST.CDS.867 and bin3.fa_assembly.RAST.CDS.867_mRNA and bin3.fa_assembly.RAST.CDS.1694_mRNA and bin3.fa_assembly.RAST.CDS.3431_mRNA and bin3.fa_assembly.RAST.CDS.868.
- CoM + METHYL-MTAC <=> H+ + Methyl CoM + Co(I)FeSP in the cytosol. [methyl-Co(III) methanol-specific corrinoid protein]:coenzyme M methyltransferase (EC 2.1.1.246), encoded by bin3.fa_assembly.RAST.CDS.868_mRNA and bin3.fa_assembly.RAST.CDS.2635_mRNA and bin3.fa_assembly.RAST.CDS.1694 and bin3.fa_assembly.RAST.CDS.878_mRNA and bin3.fa_assembly.RAST.CDS.3431 and bin3.fa_assembly.RAST.CDS.1694_mRNA and bin3.fa_assembly.RAST.CDS.878 and bin3.fa_assembly.RAST.CDS.3431_mRNA and bin3.fa_assembly.RAST.CDS.2635 and bin3.fa_assembly.RAST.CDS.868.

methanogenesis from dimethylamine
- H+ + (CH3)2NH + MtbC-Proteins <=> Methanamine + Methylated-MtbC-Proteins in the cytosol. dimethylamine-corrinoid protein Co-methyltransferase (EC 2.1.1.249), encoded by bin3.fa_assembly.RAST.CDS.777_mRNA and bin3.fa_assembly.RAST.CDS.3329 and bin3.fa_assembly.RAST.CDS.3732 and bin3.fa_assembly.RAST.CDS.861 and bin3.fa_assembly.RAST.CDS.1954_mRNA and bin3.fa_assembly.RAST.CDS.1954 and bin3.fa_assembly.RAST.CDS.3733 and bin3.fa_assembly.RAST.CDS.1808 and bin3.fa_assembly.RAST.CDS.777 and bin3.fa_assembly.RAST.CDS.2892 and bin3.fa_assembly.RAST.CDS.2893 and bin3.fa_assembly.RAST.CDS.1809 and bin3.fa_assembly.RAST.CDS.2892_mRNA and bin3.fa_assembly.RAST.CDS.3329_mRNA.
- CoM + Methylated-MtbC-Proteins <=> H+ + Methyl CoM + MtbC-Proteins in the cytosol. RXN-8101 (EC 2.1.1.247), encoded by bin3.fa_assembly.RAST.CDS.777_mRNA and bin3.fa_assembly.RAST.CDS.3329 and bin3.fa_assembly.RAST.CDS.1954_mRNA and bin3.fa_assembly.RAST.CDS.2765 and bin3.fa_assembly.RAST.CDS.1954 and bin3.fa_assembly.RAST.CDS.2765_mRNA and bin3.fa_assembly.RAST.CDS.2892 and bin3.fa_assembly.RAST.CDS.777 and bin3.fa_assembly.RAST.CDS.2892_mRNA and bin3.fa_assembly.RAST.CDS.3329_mRNA.

methanogenesis from methylamine
- H+ + Methanamine + MtmC-Proteins => NH3 + Methylated-MtmC-Proteins in the cytosol. methylamine-corrinoid protein Co-methyltransferase (EC 2.1.1.248), encoded by bin3.fa_assembly.RAST.CDS.3402 and bin3.fa_assembly.RAST.CDS.5 and bin3.fa_assembly.RAST.CDS.5_mRNA and bin3.fa_assembly.RAST.CDS.2768_mRNA and bin3.fa_assembly.RAST.CDS.2768 and bin3.fa_assembly.RAST.CDS.1751.
- CoM + Methylated-MtmC-Proteins <=> H+ + Methyl CoM + MtmC-Proteins in the cytosol. [methyl-Co(III) methylamine-specific corrinoid protein]:coenzyme M methyltransferase (EC 2.1.1.247), encoded by bin3.fa_assembly.RAST.CDS.5 and bin3.fa_assembly.RAST.CDS.5_mRNA and bin3.fa_assembly.RAST.CDS.2765 and bin3.fa_assembly.RAST.CDS.2765_mRNA and bin3.fa_assembly.RAST.CDS.2768_mRNA and bin3.fa_assembly.RAST.CDS.2768.

superpathway of branched chain amino acid biosynthesis
- NADP + (2R)-2,3-dihydroxy-3-methylbutanoate <=> NADPH + H+ + (2S)-2-hydroxy-2-methyl-3-oxobutanoate in the cytosol. (R)-2,3-Dihydroxy-3-methylbutanoate:NADP+ oxidoreductase (isomerizing) (EC 1.1.1.86), encoded by bin3.fa_assembly.RAST.CDS.3346_mRNA and bin3.fa_assembly.RAST.CDS.3346.

coenzyme B/coenzyme M regeneration I (methanophenazine-dependent)
- Methanophenazine [cytosol] + H2 [cytosol] + 2 H+ [cytosol] <=> Dihydromethanophenazine [cytosol] + 2 H+ [extracellular space]. hydrogen:2-(2,3-dihydropentaprenyloxy)phenazine oxidoreductase (EC 1.12.2.-, 1.12.98.3), encoded by bin3.fa_assembly.RAST.CDS.2032_mRNA and bin3.fa_assembly.RAST.CDS.3886_mRNA and bin3.fa_assembly.RAST.CDS.1967 and bin3.fa_assembly.RAST.CDS.3887 and bin3.fa_assembly.RAST.CDS.3888_mRNA and bin3.fa_assembly.RAST.CDS.3886 and bin3.fa_assembly.RAST.CDS.1967_mRNA and bin3.fa_assembly.RAST.CDS.2032 and bin3.fa_assembly.RAST.CDS.3887_mRNA and bin3.fa_assembly.RAST.CDS.3888.
- H+ + Dihydromethanophenazine + Oxidized-Factor-F420 => Methanophenazine + Reduced-Factor-F420 in the cytosol. RXN-8106 (EC 1.5.98.3), encoded by bin3.fa_assembly.RAST.CDS.480_mRNA and bin3.fa_assembly.RAST.CDS.477_mRNA and bin3.fa_assembly.RAST.CDS.474 and bin3.fa_assembly.RAST.CDS.479 and bin3.fa_assembly.RAST.CDS.476_mRNA and bin3.fa_assembly.RAST.CDS.3067 and bin3.fa_assembly.RAST.CDS.481 and bin3.fa_assembly.RAST.CDS.479_mRNA and bin3.fa_assembly.RAST.CDS.478_mRNA and bin3.fa_assembly.RAST.CDS.478 and bin3.fa_assembly.RAST.CDS.480 and bin3.fa_assembly.RAST.CDS.477 and bin3.fa_assembly.RAST.CDS.474_mRNA and bin3.fa_assembly.RAST.CDS.472 and bin3.fa_assembly.RAST.CDS.483 and bin3.fa_assembly.RAST.CDS.482_mRNA and bin3.fa_assembly.RAST.CDS.473_mRNA and bin3.fa_assembly.RAST.CDS.481_mRNA and bin3.fa_assembly.RAST.CDS.482 and bin3.fa_assembly.RAST.CDS.483_mRNA and bin3.fa_assembly.RAST.CDS.475 and bin3.fa_assembly.RAST.CDS.473 and bin3.fa_assembly.RAST.CDS.3067_mRNA and bin3.fa_assembly.RAST.CDS.475_mRNA and bin3.fa_assembly.RAST.CDS.476 and bin3.fa_assembly.RAST.CDS.472_mRNA.

bis(tungstenpterin) cofactor biosynthesis
- H2O [cytosol] + ATP [cytosol] + tungstate [extracellular space] => ADP [cytosol] + Phosphate [cytosol] + H+ [cytosol] + tungstate [cytosol]. tungstate transport via ABC system (periplasm) (EC 7.3.2.g), encoded by bin3.fa_assembly.RAST.CDS.2632 and bin3.fa_assembly.RAST.CDS.2634 and bin3.fa_assembly.RAST.CDS.2633_mRNA and bin3.fa_assembly.RAST.CDS.2269 and bin3.fa_assembly.RAST.CDS.2634_mRNA and bin3.fa_assembly.RAST.CDS.2269_mRNA and bin3.fa_assembly.RAST.CDS.2633 and bin3.fa_assembly.RAST.CDS.2268 and bin3.fa_assembly.RAST.CDS.2632_mRNA and bin3.fa_assembly.RAST.CDS.2268_mRNA.

ATP biosynthesis
- ADP [cytosol] + Phosphate [cytosol] + 4 H+ [extracellular space] <=> H2O [cytosol] + ATP [cytosol] + 3 H+ [cytosol]. F(1)-ATPase (EC 7.1.2.2, 3.6.3.14), encoded by (bin3.fa_assembly.RAST.CDS.151_mRNA and bin3.fa_assembly.RAST.CDS.151) or (bin3.fa_assembly.RAST.CDS.153 and bin3.fa_assembly.RAST.CDS.153_mRNA) or (bin3.fa_assembly.RAST.CDS.155_mRNA and bin3.fa_assembly.RAST.CDS.155) or (bin3.fa_assembly.RAST.CDS.154_mRNA and bin3.fa_assembly.RAST.CDS.154) or (bin3.fa_assembly.RAST.CDS.152_mRNA and bin3.fa_assembly.RAST.CDS.152) or (bin3.fa_assembly.RAST.CDS.149_mRNA and bin3.fa_assembly.RAST.CDS.149) or (bin3.fa_assembly.RAST.CDS.150 and bin3.fa_assembly.RAST.CDS.150_mRNA) or (bin3.fa_assembly.RAST.CDS.148 and bin3.fa_assembly.RAST.CDS.148_mRNA) or (bin3.fa_assembly.RAST.CDS.147_mRNA and bin3.fa_assembly.RAST.CDS.147).

bis(guanylyl molybdenum cofactor) biosynthesis
- H+ + Molybdopterin + Mo-molybdopterin <=> H2O + bis(molybdenum cofactor) in the cytosol. [c0], encoded by bin3.fa_assembly.RAST.CDS.3038 and bin3.fa_assembly.RAST.CDS.3038_mRNA.
- 2 GTP + bis(molybdenum cofactor) <=> 2 PPi + bis(guanylyl molybdopterin) cofactor in the cytosol. [c0] (EC 2.7.7.77), encoded by bin3.fa_assembly.RAST.CDS.3038 and bin3.fa_assembly.RAST.CDS.3038_mRNA.

6-hydroxymethyl-dihydropterin diphosphate biosynthesis II (Methanocaldococcus)
- H2O + GTP => PPi + Formate + 2 H+ + (4R)-4-[(S)-(2-amino-4-oxo-3,4,7,8-tetrahydropteridin-6-yl)(hydroxy)methyl]-1,3,2-dioxaphospholan-2-olate 2-oxide in the cytosol. GTP cyclohydrolase IV (EC 3.5.4.39), encoded by bin3.fa_assembly.RAST.CDS.2481 and bin3.fa_assembly.RAST.CDS.2481_mRNA.

prenylated FMNH2 biosynthesis
- FMNH2 + DMAP <=> Phosphate + 3,3,4,5-tetramethyl-7-[(2S,3S,4R)-2,3,4-trihydroxy-5-(phosphonatooxy)pentyl]-2,3-dihydro-1H,7H-naphtho[1,8-fg]pteridine-9,11(8H,10H)-dione in the cytosol. [c0] (EC 2.5.1.129), encoded by bin3.fa_assembly.RAST.CDS.711 and bin3.fa_assembly.RAST.CDS.711_mRNA.

biotin biosynthesis II
- L-Lysine + 8-Amino-7-oxononanoate <=> 7-8-Diaminononanoate + Allysine in the cytosol. L-lysine:8-amino-7-oxononanoate aminotransferase (EC 2.6.1.105), encoded by bin3.fa_assembly.RAST.CDS.1077 and bin3.fa_assembly.RAST.CDS.1077_mRNA.

guanylyl molybdenum cofactor biosynthesis
- GTP + Mo-molybdopterin <=> PPi + MGD in the cytosol. MobA (EC 2.7.7.77), encoded by bin3.fa_assembly.RAST.CDS.3038 and bin3.fa_assembly.RAST.CDS.3038_mRNA.

Entner-Doudoroff pathway III (semi-phosphorylative)
- H2O + NAD + Glyceraldehyde3-phosphate => NADH + 2 H+ + 3-Phosphoglycerate in the cytosol. RXN-3443 (EC 1.2.1.3), encoded by bin3.fa_assembly.RAST.CDS.1078 and bin3.fa_assembly.RAST.CDS.1078_mRNA.

coenzyme M biosynthesis II
- Sulfite + phosphoserine => Phosphate + L-Cysteate in the cytosol. sulfite:O-phospho-L-serine sulfotransferase (phosphate-hydrolysing, L-cysteate-forming) (EC 2.5.1.76), encoded by bin3.fa_assembly.RAST.CDS.2761_mRNA and bin3.fa_assembly.RAST.CDS.2761.

thioredoxin pathway
- NADP + Red-Thioredoxin <=> NADPH + H+ + Ox-Thioredoxin in the cytosol. NADPH-thioredoxin reductase (EC 1.8.1.9), encoded by bin3.fa_assembly.RAST.CDS.1681 and bin3.fa_assembly.RAST.CDS.1499 and bin3.fa_assembly.RAST.CDS.1499_mRNA and bin3.fa_assembly.RAST.CDS.1681_mRNA and bin3.fa_assembly.RAST.CDS.168_mRNA and bin3.fa_assembly.RAST.CDS.168.

thiazole biosynthesis I (facultative anaerobic bacteria)
- C15812 + Adenylated-ThiS-Proteins + 2 Reducedferredoxin => AMP + Sulfur-Carrier-Proteins-ThiI + C-terminal Gly-NH-CH(2)-C(O)SH residue + 2 Oxidizedferredoxin in the cytosol. [c0], encoded by bin3.fa_assembly.RAST.CDS.3283 and bin3.fa_assembly.RAST.CDS.3283_mRNA.

glycogen degradation I
- Phosphate + Maltotetraose <=> Glucose-1-phosphate + Amylotriose in the cytosol. maltodextrin phosphorylase (EC 2.4.1.1), encoded by bin3.fa_assembly.RAST.CDS.1743 and bin3.fa_assembly.RAST.CDS.1743_mRNA.

thiazole component of thiamine diphosphate biosynthesis I
- L-Cysteine + Sulfur-Carrier-Proteins-ThiI => L-Alanine + C15812 in the cytosol. cysteine:[ThiI sulfur-carrier protein]-L-cysteine sulfurtransferase desulfurase, encoded by bin3.fa_assembly.RAST.CDS.2189 and bin3.fa_assembly.RAST.CDS.3227_mRNA and bin3.fa_assembly.RAST.CDS.3227.

archaetidylinositol biosynthesis
- Inositol 3-phosphate + 5'-O-[({[(2S)-2,3-bis{[(3R,7R,11R)-3,7,11,15-tetramethylhexadecyl]oxy}propoxy]phosphinato}oxy)phosphinato]cytidine => CMP + H+ + (2S)-2,3-bis{[(3R,7R,11R)-3,7,11,15-tetramethylhexadecyl]oxy}propyl (1S,2R,3S,4S,5R,6R)-2,3,4,6-tetrahydroxy-5-(phosphonatooxy)cyclohexyl phosphate in the cytosol. [c0] (EC 2.7.8.39), encoded by bin3.fa_assembly.RAST.CDS.773.
- H2O + (2S)-2,3-bis{[(3R,7R,11R)-3,7,11,15-tetramethylhexadecyl]oxy}propyl (1S,2R,3S,4S,5R,6R)-2,3,4,6-tetrahydroxy-5-(phosphonatooxy)cyclohexyl phosphate => Phosphate + 2,3-O-diphytanyl-sn-glycero-1-phospho-myo-inositol in the cytosol. [c0], encoded by bin3.fa_assembly.RAST.CDS.773.

L-pyrrolysine biosynthesis
- ATP + L-Lysine + (2R,3R)-2,5-diammonio-3-methylpentanoate => ADP + Phosphate + H+ + (2R,3R)-3-Methylornithinyl-N6-lysine in the cytosol. (2R,3R)-3-methylornithyl-N6-lysine synthase, encoded by bin3.fa_assembly.RAST.CDS.3602 and bin3.fa_assembly.RAST.CDS.3602_mRNA.

Tryptophan metabolism
- 2-Amino-3-carboxymuconate semialdehyde => H2O + Quinolinate in the cytosol. rxn02989, no gene assigned.

Nucleotide Salvage Pathway
- H2O + ATP + H+ => NH3 + ITP in the cytosol. ATP aminohydrolase (EC 3.5.4.18), no gene assigned.

aminopropanol phosphate biosynthesis II
- H+ + L-2-Amino-acetoacetate => CO2 + Aminoacetone in the cytosol. L-2-amino-3-oxobutanoate decarboxylation (spontaneous), no gene assigned.
- ATP + 1-Aminopropan-2-ol => ADP + H+ + (R)-1-Aminopropan-2-yl phosphate in the cytosol. aminopropanol phosphorylase, no gene assigned.

L-lysine degradation VII
- H2O2 + 2-Oxo-6-aminocaproate => H2O + CO2 + 5-Aminopentanoate in the cytosol. RXN-8243, no gene assigned.

coenzyme M biosynthesis I
- L-Cysteine + Sulfoacetaldehyde => 2-(sulfomethyl)thiazolidine-4-carboxylic acid + H2O in the cytosol. sulfomethyl thiazolidine synthase, no gene assigned.
- sulfoethylcysteine + H2O => NH3 + Pyruvate + CoM in the cytosol. coenzyme M synthase, no gene assigned.

Threonine and Lysine Metabolism
- NADPH + NH3 + 2 H+ + tetrahydrodipicolinate => NADP + meso-2,6-Diaminopimelate in the cytosol. diaminopimelate dehydrogenase, no gene assigned.

Coenzyme M Biosynthesis
- NADH + H+ + 2-(sulfomethyl)thiazolidine-4-carboxylic acid => NAD + sulfoethylcysteine in the cytosol. sulfoethylcysteine synthase, no gene assigned.

Coenzyme B Biosynthesis
- 7-oxoheptanoic acid + NADH + H+ + L-Cysteine => 7-mercaptoheptanoic acid + NAD + L-Serine in the cytosol. 7-mercaptoheptanoate synthase, no gene assigned.

Cysteine Metabolism
- H2O + Adenosine 3-5-bisphosphate => Phosphate + AMP in the cytosol. Adenosine 3',5'-bisphosphate 3'-phosphohydrolase (EC 3.1.3.7), no gene assigned.

L-lysine degradation VI
- 2-Oxoglutarate + L-Lysine => L-Glutamate + 2-Aminoadipate 6-semialdehyde in the cytosol. L-Lysine:2-oxoglutarate 6-aminotransferase (EC 2.6.1.36), no gene assigned.